A KEGG organism pathway
Organism: Niallia circulans (Prokaryotes > Bacteria > Bacilli > Niallia) (part 4 of 7)
Projected from a reference pathway through KEGG orthologs, so not all of it need apply to this organism.

[Reaction sequence 55]
2) Carbamoyl phosphate <=> N-Carbamoyl-L-aspartate. Carbamoyl phosphate + L-Aspartate <=> Orthophosphate + N-Carbamoyl-L-aspartate (R01397, EC 2.1.3.2). Catalysed by aspartate carbamoyltransferase catalytic subunit: C2I06_03080.
3) N-Carbamoyl-L-aspartate <=> (S)-Dihydroorotate. (S)-Dihydroorotate + H2O <=> N-Carbamoyl-L-aspartate (R01993, EC 3.5.2.3). Catalysed by dihydroorotase: C2I06_03085.
4) (S)-Dihydroorotate <=> Orotate. (S)-Dihydroorotate + NAD+ <=> Orotate + H+ + NADH (R01869, EC 1.3.1.14). Catalysed by dihydroorotate dehydrogenase electron transfer subunit: C2I06_15830; dihydroorotate dehydrogenase (NAD+) catalytic subunit: C2I06_03105, C2I06_15825.
5) Orotate + 5-Phospho-alpha-D-ribose 1-diphosphate <=> Orotidine 5'-phosphate. Orotidine 5'-phosphate + Diphosphate <=> Orotate + 5-Phospho-alpha-D-ribose 1-diphosphate (R01870, EC 2.4.2.10). Catalysed by orotate phosphoribosyltransferase: C2I06_03115.
6) Orotidine 5'-phosphate <=> UMP. Orotidine 5'-phosphate <=> UMP + CO2 (R00965, EC 4.1.1.23). Catalysed by orotidine-5'-phosphate decarboxylase: C2I06_03110.

[Reaction sequence 56 (genes listed for only part of it)]
1) AMP <=> IMP. Reaction R00181. No gene is listed for this step.
2) IMP <=> Inosine. IMP + H2O <=> Inosine + Orthophosphate (R01126, EC 3.1.3.5). Catalysed by 5'-nucleotidase: C2I06_12685; 5'/3'-nucleotidase: C2I06_21395.
3) From the substrate of step 1: AMP <=> Adenosine. AMP + H2O <=> Adenosine + Orthophosphate (R00183, EC 3.1.3.5). Catalysed by 5'-nucleotidase: C2I06_12685; 5'/3'-nucleotidase: C2I06_21395.
4) Adenosine <=> Inosine. Adenosine + H2O <=> Inosine + Ammonia (R01560, EC 3.5.4.4). Catalysed by purine-nucleoside/S-methyl-5'-thioadenosine phosphorylase / adenosine deaminase: C2I06_03020.
5) Inosine <=> Hypoxanthine. Inosine + Orthophosphate <=> Hypoxanthine + alpha-D-Ribose 1-phosphate (R01863, EC 2.4.2.1). Catalysed by purine-nucleoside phosphorylase: C2I06_08560; purine-nucleoside phosphorylase: deoD (C2I06_07635); purine-nucleoside/S-methyl-5'-thioadenosine phosphorylase / adenosine deaminase: C2I06_03020.
6) Hypoxanthine <=> Xanthine. Hypoxanthine + NAD+ + H2O <=> Xanthine + NADH + H+ (R01768, EC 1.17.1.4). Catalysed by xanthine dehydrogenase molybdenum-binding subunit: pucD (C2I06_05995).
7) Xanthine <=> Urate. Xanthine + NAD+ + H2O <=> Urate + NADH + H+ (R02103, EC 1.17.1.4). Catalysed by xanthine dehydrogenase molybdenum-binding subunit: pucD.

[Reaction sequence 57 (genes listed for only part of it)]
1) Xanthine <=> Urate. Reaction R02103 (pucD), as in step 7 of reaction sequence 56.
2) Urate <=> 5-Hydroxyisourate. Urate + NADH + H+ + Oxygen <=> 5-Hydroxyisourate + NAD+ + H2O (R09514, EC 1.14.13.113). Catalysed by FAD-dependent urate hydroxylase: C2I06_17680.
3) 5-Hydroxyisourate <=> 5-Hydroxy-2-oxo-4-ureido-2,5-dihydro-1H-imidazole-5-carboxylate. 5-Hydroxyisourate + H2O <=> 5-Hydroxy-2-oxo-4-ureido-2,5-dihydro-1H-imidazole-5-carboxylate (R06601, EC 3.5.2.17). Catalysed by 5-hydroxyisourate hydrolase: uraH (C2I06_06010).
4) 5-Hydroxy-2-oxo-4-ureido-2,5-dihydro-1H-imidazole-5-carboxylate <=> (S)-Allantoin. 5-Hydroxy-2-oxo-4-ureido-2,5-dihydro-1H-imidazole-5-carboxylate <=> (S)-Allantoin + CO2 (R06604, EC 4.1.1.97). Catalysed by 2-oxo-4-hydroxy-4-carboxy-5-ureidoimidazoline decarboxylase: uraD (C2I06_06005).
5) (S)-Allantoin <=> Allantoate. (S)-Allantoin + H2O <=> Allantoate (R02425, EC 3.5.2.5). Catalysed by allantoinase: C2I06_06015.
6) Allantoate <=> Urea. Reaction R02422. No gene is listed for this step.

[Reaction sequence 58 (genes listed for only part of it)]
1) UDP <=> dUDP. Reaction R02018 (C2I06_09295, C2I06_22945, nrdF), as in step 7 of reaction sequence 13.
2) dUDP <=> dUTP. Reaction R02331 (C2I06_08255), as in step 8 of reaction sequence 13.
3) dUTP <=> dUMP. Reaction R02100. No gene is listed for this step.
4) dUMP <=> dTMP. dUMP + 5,10-Methylenetetrahydrofolate <=> Dihydrofolate + dTMP (R02101, EC 2.1.1.45). Catalysed by thymidylate synthase: C2I06_07745.
5) dTMP <=> dTDP. ATP + dTMP <=> ADP + dTDP (R02094, EC 2.7.4.9). Catalysed by dTMP kinase: C2I06_18915.
6) dTDP <=> dTTP. ATP + dTDP <=> ADP + dTTP (R02093, EC 2.7.4.6). Catalysed by nucleoside-diphosphate kinase: C2I06_08255.

[Reaction sequence 59 (genes listed for only part of it)]
1) L-Valine <=> 3-Methyl-2-oxobutanoic acid. Reaction R01214 (C2I06_06040), as in step 5 of reaction sequence 6.
2) 3-Methyl-2-oxobutanoic acid <=> 2-Dehydropantoate. Reaction R01226. No gene is listed for this step.
3) 2-Dehydropantoate <=> (R)-Pantoate. (R)-Pantoate + NADP+ <=> 2-Dehydropantoate + NADPH + H+ (R02472, EC 1.1.1.169). Catalysed by 2-dehydropantoate 2-reductase: C2I06_02900.
4) New starting compound: L-Aspartate <=> beta-Alanine. L-Aspartate <=> beta-Alanine + CO2 (R00489, EC 4.1.1.11, 4.1.1.15). Catalysed by aspartate 1-decarboxylase: panD (C2I06_08125); glutamate decarboxylase: C2I06_04215.
5) (R)-Pantoate + beta-Alanine <=> Pantothenate. ATP + (R)-Pantoate + beta-Alanine <=> AMP + Diphosphate + Pantothenate (R02473, EC 6.3.2.1). Catalysed by pantoate--beta-alanine ligase: C2I06_08130.

[Reaction sequence 60 (genes listed for only part of it)]
1) Acetyl-CoA <=> Acetoacetyl-CoA. Reaction R00238. No gene is listed for this step.
2) Acetoacetyl-CoA + Acetyl-CoA <=> (S)-3-Hydroxy-3-methylglutaryl-CoA. Reaction R01978. No gene is listed for this step.
3) (S)-3-Hydroxy-3-methylglutaryl-CoA <=> (R)-Mevalonate. Reaction R02082. No gene is listed for this step.
4) (R)-Mevalonate <=> (R)-5-Phosphomevalonate. ATP + (R)-Mevalonate <=> ADP + (R)-5-Phosphomevalonate (R02245, EC 2.7.1.36). Catalysed by mevalonate kinase: mvk (C2I06_23465).
5) (R)-5-Phosphomevalonate <=> (R)-5-Diphosphomevalonate. ATP + (R)-5-Phosphomevalonate <=> ADP + (R)-5-Diphosphomevalonate (R03245, EC 2.7.4.2). Catalysed by phosphomevalonate kinase: C2I06_23475.
6) (R)-5-Diphosphomevalonate <=> Isopentenyl diphosphate. ATP + (R)-5-Diphosphomevalonate <=> ADP + Orthophosphate + Isopentenyl diphosphate + CO2 (R01121, EC 4.1.1.33). Catalysed by diphosphomevalonate decarboxylase: mvaD (C2I06_23470).
7) Isopentenyl diphosphate <=> Dimethylallyl diphosphate. Reaction R01123 (fni), as in step 8 of reaction sequence 11.

[Reaction sequence 61 (genes listed for only part of it)]
1) D-Galacturonate <=> D-Tagaturonate (R01983, EC 5.3.1.12). Catalysed by glucuronate isomerase: C2I06_17625, C2I06_21545.
2) D-Tagaturonate <=> D-Altronate. Reaction R02555. No gene is listed for this step.
3) D-Altronate <=> 2-Dehydro-3-deoxy-D-gluconate. D-Altronate <=> 2-Dehydro-3-deoxy-D-gluconate + H2O (R01540, EC 4.2.1.7). Catalysed by altronate hydrolase: C2I06_17620.
4) 2-Dehydro-3-deoxy-D-gluconate <=> 2-Dehydro-3-deoxy-6-phospho-D-gluconate. Reaction R01541 (C2I06_12705, C2I06_15630, C2I06_17405), as in step 4 of reaction sequence 22.
5) 2-Dehydro-3-deoxy-6-phospho-D-gluconate <=> Pyruvate + D-Glyceraldehyde 3-phosphate. Reaction R05605 (C2I06_01585, C2I06_12710, C2I06_15380, C2I06_15625), as in step 5 of reaction sequence 22.

[Reaction sequence 62 (genes listed for only part of it)]
1) Acetyl-CoA <=> Malonyl-CoA. ATP + Acetyl-CoA + HCO3- <=> ADP + Orthophosphate + Malonyl-CoA (R00742, EC 6.4.1.2). Catalysed by acetyl-CoA carboxylase carboxyl transferase subunit alpha: C2I06_11535; acetyl-CoA carboxylase carboxyl transferase subunit beta: C2I06_11540; acetyl-CoA carboxylase biotin carboxyl carrier protein: C2I06_09110.
2) Malonyl-CoA <=> Malonyl-[acyl-carrier protein]. Malonyl-CoA + Acyl-carrier protein <=> CoA + Malonyl-[acyl-carrier protein] (R01626, EC 2.3.1.39). Catalysed by [acyl-carrier-protein] S-malonyltransferase: fabD (C2I06_03280).
3) From the substrate of step 1: Acetyl-CoA <=> Acetyl-[acyl-carrier protein]. Reaction R01624. No gene is listed for this step.
4) Acetyl-[acyl-carrier protein] + Malonyl-[acyl-carrier protein] <=> Acetoacetyl-[acp]. Reaction R04355 (fabF, C2I06_12215), as in step 1 of reaction sequence 1.
* Alternative to steps 3-4: Acetyl-CoA + Malonyl-[acyl-carrier protein] <=> Acetoacetyl-[acp]. Acetyl-CoA + Malonyl-[acyl-carrier protein] <=> Acetoacetyl-[acp] + CoA + CO2 (R10707, EC 2.3.1.180). Catalysed by 3-oxoacyl-[acyl-carrier-protein] synthase III: C2I06_00600, C2I06_22790, C2I06_24040.

[Reaction sequence 63]
1) GMP <=> Guanosine. GMP + H2O <=> Guanosine + Orthophosphate (R01227, EC 3.1.3.5). Catalysed by 5'-nucleotidase: C2I06_12685; 5'/3'-nucleotidase: C2I06_21395.
2) Guanosine <=> Guanine. Guanosine + Orthophosphate <=> Guanine + alpha-D-Ribose 1-phosphate (R02147, EC 2.4.2.1). Catalysed by purine-nucleoside phosphorylase: C2I06_08560; purine-nucleoside phosphorylase: deoD; purine-nucleoside/S-methyl-5'-thioadenosine phosphorylase / adenosine deaminase: C2I06_03020.
3) Guanine <=> Xanthine. Guanine + H2O <=> Xanthine + Ammonia (R01676, EC 3.5.4.3). Catalysed by guanine deaminase: guaD (C2I06_15890).
4) Xanthine <=> Urate. Reaction R02103 (pucD), as in step 7 of reaction sequence 56.

[Reaction sequence 64]
1) Chorismate <=> Prephenate (R01715, EC 5.4.99.5). Catalysed by chorismate mutase: aroH (C2I06_08235); chorismate mutase: C2I06_10795; 3-deoxy-7-phosphoheptulonate synthase / chorismate mutase: C2I06_11735.
2) Prephenate <=> Phenylpyruvate. Prephenate <=> Phenylpyruvate + H2O + CO2 (R01373, EC 4.2.1.51). Catalysed by prephenate dehydratase: C2I06_10790.
3) Phenylpyruvate <=> L-Phenylalanine. L-Phenylalanine + 2-Oxoglutarate <=> Phenylpyruvate + L-Glutamate (R00694, EC 2.6.1.1, 2.6.1.9). Catalysed by aspartate aminotransferase: C2I06_08110; histidinol-phosphate aminotransferase: C2I06_08230.

[Reaction sequence 65]
1) Chorismate <=> Prephenate. Reaction R01715 (aroH, C2I06_10795, C2I06_11735), as in step 1 of reaction sequence 64.
2) Prephenate <=> 3-(4-Hydroxyphenyl)pyruvate. Prephenate + NAD+ <=> 3-(4-Hydroxyphenyl)pyruvate + CO2 + NADH + H+ (R01728, EC 1.3.1.12). Catalysed by prephenate dehydrogenase: C2I06_08225.
3) 3-(4-Hydroxyphenyl)pyruvate <=> L-Tyrosine. L-Tyrosine + 2-Oxoglutarate <=> 3-(4-Hydroxyphenyl)pyruvate + L-Glutamate (R00734, EC 2.6.1.1, 2.6.1.9). Catalysed by aspartate aminotransferase: C2I06_08110; histidinol-phosphate aminotransferase: C2I06_08230.

[Reaction sequence 66 (genes listed for only part of it)]
1) L-Glutamate <=> 4-Aminobutanoate. L-Glutamate <=> 4-Aminobutanoate + CO2 (R00261, EC 4.1.1.15). Catalysed by glutamate decarboxylase: C2I06_04215.
2) 4-Aminobutanoate <=> Succinate semialdehyde. Reaction R01648 or R10178. No gene is listed for this step.
3) Succinate semialdehyde <=> Succinate. Succinate semialdehyde + NAD+ + H2O <=> Succinate + NADH + H+ (R00713, EC 1.2.1.16). Catalysed by succinate-semialdehyde dehydrogenase / glutarate-semialdehyde dehydrogenase: gabD (C2I06_14220). Alternatively: Succinate semialdehyde + NADP+ + H2O <=> Succinate + NADPH + H+ (R00714, EC 1.2.1.16, 1.2.1.79). Catalysed by succinate-semialdehyde dehydrogenase / glutarate-semialdehyde dehydrogenase: gabD.

[Reaction sequence 67 (genes listed for only part of it)]
1) Pyruvate <=> (R)-2-Methylmalate. Reaction R07399. No gene is listed for this step.
2) (R)-2-Methylmalate <=> 2-Methylmaleate. (R)-2-Methylmalate <=> 2-Methylmaleate + H2O (R03896, EC 4.2.1.35). Catalysed by 3-isopropylmalate/(R)-2-methylmalate dehydratase large subunit: leuC; 3-isopropylmalate/(R)-2-methylmalate dehydratase small subunit: leuD.
3) 2-Methylmaleate <=> D-erythro-3-Methylmalate. 2-Methylmaleate + H2O <=> D-erythro-3-Methylmalate (R03898, EC 4.2.1.35). Catalysed by 3-isopropylmalate/(R)-2-methylmalate dehydratase large subunit: leuC; 3-isopropylmalate/(R)-2-methylmalate dehydratase small subunit: leuD.
4) D-erythro-3-Methylmalate <=> 2-Oxobutanoate. 2-Oxobutanoate + CO2 + NADH + H+ <=> D-erythro-3-Methylmalate + NAD+ (R00994, EC 1.1.1.85). Catalysed by 3-isopropylmalate dehydrogenase: leuB.

[Reaction sequence 68 (genes listed for only part of it)]
1) Ascorbate <=> L-Ascorbate 6-phosphate. Protein N(pi)-phospho-L-histidine + Ascorbate <=> Protein histidine + L-Ascorbate 6-phosphate (R07671, EC 2.7.1.194). Catalysed by ascorbate PTS system EIIA or EIIAB component: C2I06_01560, C2I06_15555, C2I06_15950; ascorbate PTS system EIIB component: C2I06_01565, C2I06_14955, C2I06_15550, C2I06_15945; ascorbate PTS system EIIC component: C2I06_01570, C2I06_15545, C2I06_15940.
2) L-Ascorbate 6-phosphate <=> 3-Dehydro-L-gulonate 6-phosphate. Reaction R07677. No gene is listed for this step.
3) 3-Dehydro-L-gulonate 6-phosphate <=> L-Xylulose 5-phosphate. Reaction R07125. No gene is listed for this step.
4) L-Xylulose 5-phosphate <=> L-Ribulose 5-phosphate. L-Ribulose 5-phosphate <=> L-Xylulose 5-phosphate (R03244, EC 5.1.3.22). Catalysed by L-ribulose-5-phosphate 3-epimerase: C2I06_15065.
5) L-Ribulose 5-phosphate <=> D-Xylulose 5-phosphate (R05850, EC 5.1.3.4). Catalysed by L-ribulose-5-phosphate 4-epimerase: araD (C2I06_13270), araD (C2I06_15150).

[Reaction sequence 69]
1) Nitrate <=> Nitrite. Nitrite + Acceptor + H2O <=> Nitrate + Reduced acceptor (R00798, EC 1.7.99.-). Catalysed by nitrate reductase / nitrite oxidoreductase, alpha subunit: C2I06_18285; nitrate reductase / nitrite oxidoreductase, beta subunit: narH (C2I06_18280); nitrate reductase gamma subunit: narI (C2I06_18270).
2) Nitrite <=> Ammonia. Ammonia + 3 NAD+ + 2 H2O <=> Nitrite + 3 NADH + 3 H+ (R00787, EC 1.7.1.4). Catalysed by nitrite reductase [NAD(P)H] small subunit: nirD (C2I06_01470); nitrite reductase [NAD(P)H] large subunit: C2I06_01465. Alternatively: Ammonia + 3 NADP+ + 2 H2O <=> Nitrite + 3 NADPH + 3 H+ (R00789, EC 1.7.1.4). Catalysed by nitrite reductase [NAD(P)H] small subunit: nirD; nitrite reductase [NAD(P)H] large subunit: C2I06_01465.

[Reaction sequence 70 (genes listed for only part of it)]
1) D-Fructose 6-phosphate <=> D-Mannose 6-phosphate. D-Mannose 6-phosphate <=> D-Fructose 6-phosphate (R00772, EC 5.3.1.8). Catalysed by mannose-6-phosphate isomerase: C2I06_06650.
2) D-Mannose 6-phosphate <=> D-Mannose 1-phosphate. Reaction R01818. No gene is listed for this step.
3) D-Mannose 1-phosphate <=> GDP-mannose. GTP + D-Mannose 1-phosphate <=> Diphosphate + GDP-mannose (R00885, EC 2.7.7.13). Catalysed by mannose-1-phosphate guanylyltransferase: C2I06_16060.
4) GDP-mannose <=> GDP-4-dehydro-6-deoxy-D-mannose. GDP-mannose <=> GDP-4-dehydro-6-deoxy-D-mannose + H2O (R00888, EC 4.2.1.47). Catalysed by GDPmannose 4,6-dehydratase: gmd (C2I06_16125).
5) GDP-4-dehydro-6-deoxy-D-mannose <=> GDP-4-amino-4,6-dideoxy-alpha-D-mannose. Reaction R10460. No gene is listed for this step.

[Reaction sequence 71 (genes listed for only part of it)]
1) Triacylglycerol <=> 1,2-Diacyl-sn-glycerol. Triacylglycerol + H2O <=> 1,2-Diacyl-sn-glycerol + Fatty acid (R02250, EC 3.1.1.3). Catalysed by triacylglycerol lipase: C2I06_04355.
2) 1,2-Diacyl-sn-glycerol <=> 1-Acylglycerol. 1,2-Diacyl-sn-glycerol + H2O <=> 1-Acylglycerol + Fatty acid (R02687, EC 3.1.1.3). Catalysed by triacylglycerol lipase: C2I06_04355.
3) 1-Acylglycerol <=> Glycerol. Reaction R01351. No gene is listed for this step.

[Reaction sequence 72]
1) Starch <=> D-Glucose 1-phosphate. Starch + Orthophosphate <=> Amylose + D-Glucose 1-phosphate (R02111, EC 2.4.1.1). Catalysed by glycogen phosphorylase: C2I06_12035; pullulanase: C2I06_01135, pulA (C2I06_11815).
2) D-Glucose 1-phosphate <=> D-Glucose 6-phosphate (R08639, EC 5.4.2.2). Catalysed by phosphoglucomutase: C2I06_14175.

[Reaction sequence 73 (genes listed for only part of it)]
1) D-Glucose 1-phosphate <=> CDP-glucose. CTP + D-Glucose 1-phosphate <=> Diphosphate + CDP-glucose (R00956, EC 2.7.7.33). Catalysed by glucose-1-phosphate cytidylyltransferase: C2I06_01060.
2) CDP-glucose <=> CDP-4-dehydro-6-deoxy-D-glucose. CDP-glucose <=> CDP-4-dehydro-6-deoxy-D-glucose + H2O (R02426, EC 4.2.1.45). Catalysed by CDP-glucose 4,6-dehydratase: rfbG (C2I06_01075).
3) CDP-4-dehydro-6-deoxy-D-glucose <=> CDP-4-dehydro-3,6-dideoxy-D-glucose. Reaction R03391 or R03392. No gene is listed for this step.
4) CDP-4-dehydro-3,6-dideoxy-D-glucose <=> CDP-abequose. Reaction R08711. No gene is listed for this step.

[Further reactions]
* (S)-3-Hydroxyhexadecanoyl-CoA <=> 3-Oxopalmitoyl-CoA. (S)-3-Hydroxyhexadecanoyl-CoA + NAD+ <=> 3-Oxopalmitoyl-CoA + NADH + H+ (R04737, EC 1.1.1.35). Catalysed by 3-hydroxyacyl-CoA dehydrogenase: C2I06_01275; 3-hydroxyacyl-CoA dehydrogenase: C2I06_12815.
* (S)-3-Hydroxytetradecanoyl-CoA <=> 3-Oxotetradecanoyl-CoA. (S)-3-Hydroxytetradecanoyl-CoA + NAD+ <=> 3-Oxotetradecanoyl-CoA + NADH (R04739, EC 1.1.1.35). Catalysed by 3-hydroxyacyl-CoA dehydrogenase: C2I06_01275; 3-hydroxyacyl-CoA dehydrogenase: C2I06_12815.
* (S)-3-Hydroxydodecanoyl-CoA <=> 3-Oxododecanoyl-CoA. (S)-3-Hydroxydodecanoyl-CoA + NAD+ <=> 3-Oxododecanoyl-CoA + NADH + H+ (R04741, EC 1.1.1.35). Catalysed by 3-hydroxyacyl-CoA dehydrogenase: C2I06_01275; 3-hydroxyacyl-CoA dehydrogenase: C2I06_12815.
* (S)-Hydroxydecanoyl-CoA <=> 3-Oxodecanoyl-CoA. (S)-Hydroxydecanoyl-CoA + NAD+ <=> 3-Oxodecanoyl-CoA + NADH + H+ (R04743, EC 1.1.1.35). Catalysed by 3-hydroxyacyl-CoA dehydrogenase: C2I06_01275; 3-hydroxyacyl-CoA dehydrogenase: C2I06_12815.
* (S)-3-Hydroxyoctanoyl-CoA <=> 3-Oxooctanoyl-CoA. (S)-3-Hydroxyoctanoyl-CoA + NAD+ <=> 3-Oxooctanoyl-CoA + NADH + H+ (R04745, EC 1.1.1.35). Catalysed by 3-hydroxyacyl-CoA dehydrogenase: C2I06_01275; 3-hydroxyacyl-CoA dehydrogenase: C2I06_12815.
* (S)-Hydroxyhexanoyl-CoA <=> 3-Oxohexanoyl-CoA. (S)-Hydroxyhexanoyl-CoA + NAD+ <=> 3-Oxohexanoyl-CoA + NADH + H+ (R04748, EC 1.1.1.35). Catalysed by 3-hydroxyacyl-CoA dehydrogenase: C2I06_01275; 3-hydroxyacyl-CoA dehydrogenase: C2I06_12815.
* (S)-3-Hydroxybutanoyl-CoA <=> Acetoacetyl-CoA. (S)-3-Hydroxybutanoyl-CoA + NAD+ <=> Acetoacetyl-CoA + NADH + H+ (R01975, EC 1.1.1.35). Catalysed by 3-hydroxyacyl-CoA dehydrogenase: C2I06_01275; 3-hydroxyacyl-CoA dehydrogenase: C2I06_12815.
* Propenoyl-CoA <=> Propanoyl-CoA. Propanoyl-CoA + NADP+ <=> Propenoyl-CoA + NADPH + H+ (R00919, EC 1.3.1.-). Catalysed by acrylyl-CoA reductase (NADPH): C2I06_14240.
* Catechol <=> 2-Hydroxymuconate semialdehyde. Catechol + Oxygen <=> 2-Hydroxymuconate semialdehyde (R00816, EC 1.13.11.2). Catalysed by catechol 2,3-dioxygenase: C2I06_21990.
* 2-Hydroxymuconate <=> gamma-Oxalocrotonate (R03966, EC 5.3.2.6). Catalysed by 4-oxalocrotonate tautomerase: C2I06_17045.
* Acetaldehyde <=> Acetyl-CoA. Acetaldehyde + CoA + NAD+ <=> Acetyl-CoA + NADH + H+ (R00228, EC 1.2.1.10). Catalysed by acetaldehyde dehydrogenase / alcohol dehydrogenase: C2I06_13525.
* 4-Methylcatechol <=> 2-Hydroxy-5-methyl-cis,cis-muconic semialdehyde. 4-Methylcatechol + Oxygen <=> 2-Hydroxy-5-methyl-cis,cis-muconic semialdehyde (R05295, EC 1.13.11.2). Catalysed by catechol 2,3-dioxygenase: C2I06_21990.
* 2-Hydroxy-5-methyl-cis,cis-muconate <=> 2-Oxo-5-methyl-cis-muconate (R05389, EC 5.3.2.6). Catalysed by 4-oxalocrotonate tautomerase: C2I06_17045.
* 2-Oxoglutarate <=> L-Glutamate. L-Glutamate + NADP+ + H2O <=> 2-Oxoglutarate + Ammonia + NADPH + H+ (R00248, EC 1.4.1.13, 1.4.1.4). Catalysed by glutamate dehydrogenase (NADP+): C2I06_01430; glutamate synthase (NADPH) large chain: C2I06_06070; glutamate synthase (NADPH) small chain: C2I06_06075.
* 5'-Methylthioadenosine <=> 5-Methylthio-D-ribose. 5'-Methylthioadenosine + H2O <=> Adenine + 5-Methylthio-D-ribose (R01401, EC 3.2.2.9). Catalysed by adenosylhomocysteine nucleosidase: C2I06_10465.
* 5'-Methylthioadenosine <=> S-Methyl-5-thio-D-ribose 1-phosphate. 5'-Methylthioadenosine + Orthophosphate <=> Adenine + S-Methyl-5-thio-D-ribose 1-phosphate (R01402, EC 2.4.2.28). Catalysed by purine-nucleoside/S-methyl-5'-thioadenosine phosphorylase / adenosine deaminase: C2I06_03020.
* 5-Oxopentanoate <=> Glutarate. 5-Oxopentanoate + NAD+ + H2O <=> Glutarate + NADH + H+ (R02401, EC 1.2.1.20). Catalysed by succinate-semialdehyde dehydrogenase / glutarate-semialdehyde dehydrogenase: gabD.
* L-2-Aminoadipate <=> 2-Oxoadipate. L-2-Aminoadipate + 2-Oxoglutarate <=> 2-Oxoadipate + L-Glutamate (R01939, EC 2.6.1.39). Catalysed by 2-aminoadipate transaminase: C2I06_05675, C2I06_13200.
* D-Glycerate <=> 2-Phospho-D-glycerate. D-Glycerate + ATP <=> 2-Phospho-D-glycerate + ADP (R08572, EC 2.7.1.165). Catalysed by glycerate 2-kinase: C2I06_14755.
* 2-Phosphoglycolate <=> Glycolate. 2-Phosphoglycolate + H2O <=> Glycolate + Orthophosphate (R01334, EC 3.1.3.18). Catalysed by phosphoglycolate phosphatase: C2I06_01260, C2I06_13205.
* Glyoxylate + L-Glutamate <=> 2-Oxoglutarate + Glycine. Glycine + 2-Oxoglutarate <=> Glyoxylate + L-Glutamate (R00372, EC 2.6.1.-). Catalysed by 2-aminoadipate transaminase: C2I06_05675, C2I06_13200.
* Glyoxylate <=> Glycine. L-Alanine + Glyoxylate <=> Pyruvate + Glycine (R00369, EC 2.6.1.-). Catalysed by 2-aminoadipate transaminase: C2I06_05675, C2I06_13200.
* 2-Methoxy-6-all-trans-polyprenyl-1,4-benzoquinol <=> 5-Methoxy-2-methyl-3-(all-trans-polyprenyl)benzene-1,4-diol. S-Adenosyl-L-methionine + 2-Methoxy-6-all-trans-polyprenyl-1,4-benzoquinol <=> S-Adenosyl-L-homocysteine + 5-Methoxy-2-methyl-3-(all-trans-polyprenyl)benzene-1,4-diol (R09737, EC 2.1.1.201). Catalysed by demethylmenaquinone methyltransferase / 2-methoxy-6-polyprenyl-1,4-benzoquinol methylase: C2I06_08265.
* UDP-glucose <=> UDP-glucuronate. UDP-glucose + H2O + 2 NAD+ <=> UDP-glucuronate + 2 NADH + 2 H+ (R00286, EC 1.1.1.22). Catalysed by UDPglucose 6-dehydrogenase: C2I06_14430, C2I06_15960.
* beta-D-Glucuronoside <=> D-Glucuronate. H2O + beta-D-Glucuronoside <=> D-Glucuronate + Alcohol (R01478, EC 3.2.1.31). Catalysed by beta-glucuronidase: C2I06_24315.
* Xylitol <=> D-Xylulose. Xylitol + NAD+ <=> D-Xylulose + NADH + H+ (R01896, EC 1.1.1.14). Catalysed by L-iditol 2-dehydrogenase: C2I06_13275, C2I06_13660, C2I06_13665.
* D-Xylulose <=> D-Xylulose 5-phosphate. ATP + D-Xylulose <=> ADP + D-Xylulose 5-phosphate (R01639, EC 2.7.1.17). Catalysed by xylulokinase: xylB (C2I06_11290).
* 4-Methylbenzyl alcohol <=> p-Tolualdehyde. 4-Methylbenzyl alcohol + NAD+ <=> p-Tolualdehyde + NADH + H+ (R05282, EC 1.1.1.90). Catalysed by aryl-alcohol dehydrogenase: C2I06_22690.
* 2-Methylbenzyl alcohol <=> 2-Methylbenzaldehyde. 2-Methylbenzyl alcohol + NAD+ <=> 2-Methylbenzaldehyde + NADH + H+ (R05348, EC 1.1.1.90). Catalysed by aryl-alcohol dehydrogenase: C2I06_22690.
* 3-Methylbenzyl alcohol <=> 3-Methylbenzaldehyde. 3-Methylbenzyl alcohol + NAD+ <=> 3-Methylbenzaldehyde + NADH + H+ (R05347, EC 1.1.1.90). Catalysed by aryl-alcohol dehydrogenase: C2I06_22690.
* (GlcA)2 (GlcNAc)1 (S)1 <=> (GlcA)1 (GlcNAc)1 (S)1. G13040 + H2O <=> G09660 + D-Glucuronate (R07818, EC 3.2.1.31). Catalysed by beta-glucuronidase: C2I06_24315.
* (3S)-3-Hydroxyadipyl-CoA <=> 3-Oxoadipyl-CoA. (3S)-3-Hydroxyadipyl-CoA + NAD+ <=> 3-Oxoadipyl-CoA + NADH + H+ (R06941, EC 1.1.1.35). Catalysed by 3-hydroxyacyl-CoA dehydrogenase: C2I06_01275.
* (Z)-But-2-ene-1,2,3-tricarboxylate <=> (2S,3R)-3-Hydroxybutane-1,2,3-tricarboxylate. (2S,3R)-3-Hydroxybutane-1,2,3-tricarboxylate <=> (Z)-But-2-ene-1,2,3-tricarboxylate + H2O (R04425, EC 4.2.1.99). Catalysed by aconitate hydratase A / 2-methylisocitrate dehydratase: acnA.
* L-Leucine <=> 4-Methyl-2-oxopentanoate. L-Leucine + 2-Oxoglutarate <=> 4-Methyl-2-oxopentanoate + L-Glutamate (R01090, EC 2.6.1.42). Catalysed by branched-chain amino acid aminotransferase: C2I06_06040.
* 4-Methyl-2-oxopentanoate + Thiamin diphosphate <=> 3-Methyl-1-hydroxybutyl-ThPP + CO2 (R07601, EC 1.2.4.4). Catalysed by 2-oxoisovalerate dehydrogenase E1 component subunit alpha: C2I06_09010; 2-oxoisovalerate dehydrogenase E1 component subunit beta: C2I06_09005.
* 3-Methyl-1-hydroxybutyl-ThPP + Enzyme N6-(lipoyl)lysine <=> [Dihydrolipoyllysine-residue (2-methylpropanoyl)transferase] S-(3-methylbutanoyl)dihydrolipoyllysine + Thiamin diphosphate (R07602, EC 1.2.4.4). Catalysed by 2-oxoisovalerate dehydrogenase E1 component subunit alpha: C2I06_09010; 2-oxoisovalerate dehydrogenase E1 component subunit beta: C2I06_09005.
* [Dihydrolipoyllysine-residue (2-methylpropanoyl)transferase] S-(3-methylbutanoyl)dihydrolipoyllysine <=> 3-Methylbutanoyl-CoA + Enzyme N6-(dihydrolipoyl)lysine. 3-Methylbutanoyl-CoA + Enzyme N6-(dihydrolipoyl)lysine <=> CoA + [Dihydrolipoyllysine-residue (2-methylpropanoyl)transferase] S-(3-methylbutanoyl)dihydrolipoyllysine (R04097, EC 2.3.1.168). Catalysed by 2-oxoisovalerate dehydrogenase E2 component (dihydrolipoyl transacylase): C2I06_09000.
* Oxaloacetate <=> L-Aspartate. L-Aspartate + 2-Oxoglutarate <=> Oxaloacetate + L-Glutamate (R00355, EC 2.6.1.1). Catalysed by aspartate aminotransferase: C2I06_08110.
* Anthraniloyl-CoA <=> 2-Methylquinolin-4-ol. Anthraniloyl-CoA + 2 Malonyl-CoA <=> 2-Methylquinolin-4-ol + 3 CO2 + 3 CoA (R12049, EC 2.3.1.-). Catalysed by acyl carrier protein: C2I06_03290.
* Indoleglycerol phosphate <=> Indole. Indoleglycerol phosphate <=> Indole + D-Glyceraldehyde 3-phosphate (R02340, EC 4.2.1.20). Catalysed by tryptophan synthase alpha chain: C2I06_06840; tryptophan synthase beta chain: trpB.
* Acetate <=> Acetyl-CoA. ATP + Acetate + CoA <=> AMP + Diphosphate + Acetyl-CoA (R00235, EC 6.2.1.1). Catalysed by acetyl-CoA synthetase: C2I06_11665, C2I06_17765.
* 5,10-Methylenetetrahydrofolate <=> 5-Methyltetrahydrofolate. 5-Methyltetrahydrofolate + NAD+ <=> 5,10-Methylenetetrahydrofolate + NADH + H+ (R07168, EC 1.5.1.54). Catalysed by methionine synthase / methylenetetrahydrofolate reductase (NADH): C2I06_05805.
* 2-Oxo-3-hydroxy-4-phosphobutanoate <=> O-Phospho-4-hydroxy-L-threonine. O-Phospho-4-hydroxy-L-threonine + 2-Oxoglutarate <=> 2-Oxo-3-hydroxy-4-phosphobutanoate + L-Glutamate (R05085, EC 2.6.1.52). Catalysed by phosphoserine aminotransferase: C2I06_00100.
* D-Galactonate <=> 2-Dehydro-3-deoxy-D-galactonate. D-Galactonate <=> 2-Dehydro-3-deoxy-D-galactonate + H2O (R03033, EC 4.2.1.6). Catalysed by galactonate dehydratase: C2I06_15620.
* Thiamin monophosphate <=> Thiamine. Thiamin monophosphate + H2O <=> Thiamine + Orthophosphate (R02135, EC 3.1.3.1, 3.1.3.100). Catalysed by alkaline phosphatase: C2I06_09160, C2I06_22005; ribosome biogenesis GTPase / thiamine phosphate phosphatase: rsgA (C2I06_03225), rsgA (C2I06_07670).
* Thiamine <=> Thiamin diphosphate. ATP + Thiamine <=> AMP + Thiamin diphosphate (R00619, EC 2.7.6.2). Catalysed by thiamine pyrophosphokinase: C2I06_03230.
* UDP-N-acetyl-alpha-D-glucosamine <=> UDP-2-acetamido-2,6-dideoxy-beta-L-arabino-hexos-4-ulose. UDP-N-acetyl-alpha-D-glucosamine <=> UDP-2-acetamido-2,6-dideoxy-beta-L-arabino-hexos-4-ulose + H2O (R09697, EC 4.2.1.115). Catalysed by UDP-N-acetylglucosamine 4,6-dehydratase: C2I06_13975.
* 2-trans,6-trans-Farnesal <=> Farnesoic acid. 2-trans,6-trans-Farnesal + NAD+ + H2O <=> Farnesoic acid + NADH + H+ (R08146, EC 1.2.1.3). Catalysed by aldehyde dehydrogenase (NAD+): C2I06_02080, C2I06_13085, C2I06_15310.
* L-Threonine <=> 2-Oxobutanoate. L-Threonine <=> 2-Oxobutanoate + Ammonia (R00996, EC 4.3.1.19). Catalysed by threonine dehydratase: C2I06_07700.
* 7,8-Dihydroneopterin 3'-triphosphate <=> 6-Pyruvoyltetrahydropterin. 7,8-Dihydroneopterin 3'-triphosphate <=> 6-Pyruvoyltetrahydropterin + Triphosphate (R04286, EC 4.2.3.12). Catalysed by 6-pyruvoyltetrahydropterin/6-carboxytetrahydropterin synthase: queD.
* Ammonia <=> L-Glutamine. ATP + L-Glutamate + Ammonia <=> ADP + Orthophosphate + L-Glutamine (R00253, EC 6.3.1.2). Catalysed by glutamine synthetase: glnA (C2I06_05330), glnA (C2I06_05680).
* UDP-2,4-bis(acetamido)-2,4,6-trideoxy-beta-L-altropyranose <=> 2,4-Bis(acetamido)-2,4,6-trideoxy-beta-L-altropyranose. UDP-2,4-bis(acetamido)-2,4,6-trideoxy-beta-L-altropyranose + H2O <=> 2,4-Bis(acetamido)-2,4,6-trideoxy-beta-L-altropyranose + UDP (R09834, EC 3.6.1.57). Catalysed by UDP-2,4-diacetamido-2,4,6-trideoxy-beta-L-altropyranose hydrolase: pseG (C2I06_13925).
* L-Arginine <=> L-Ornithine + Urea. L-Arginine + H2O <=> L-Ornithine + Urea (R00551, EC 3.5.3.1). Catalysed by arginase: rocF (C2I06_19755).
* O-Phospho-L-homoserine <=> L-Threonine. O-Phospho-L-homoserine + H2O <=> L-Threonine + Orthophosphate (R01466, EC 4.2.3.1). Catalysed by threonine synthase: thrC (C2I06_04045), C2I06_12625.
* Reduced FMN <=> FMN. Reduced FMN + NAD+ <=> FMN + NADH + H+ (R05705, EC 1.5.1.39). Catalysed by FMN reductase [NAD(P)H]: C2I06_12235, C2I06_17345.
* (Z)-3-Ureidoacrylate peracid <=> (Z)-3-Peroxyaminoacrylate. (Z)-3-Ureidoacrylate peracid + H2O <=> (Z)-3-Peroxyaminoacrylate + Carbamate (R09947, EC 3.5.1.110). Catalysed by ureidoacrylate peracid hydrolase: C2I06_14195.
* L-Serine <=> Pyruvate. L-Serine <=> Pyruvate + Ammonia (R00220, EC 4.3.1.17, 4.3.1.19). Catalysed by L-serine dehydratase: sdaAB (C2I06_03255), sdaAA (C2I06_03260); threonine dehydratase: C2I06_07700.
* 3-Aminopropanal <=> beta-Alanine. 3-Aminopropanal + NAD+ + H2O <=> beta-Alanine + NADH + H+ (R00904, EC 1.2.1.3). Catalysed by aldehyde dehydrogenase (NAD+): C2I06_02080, C2I06_13085, C2I06_15310.
* dTDP-glucose <=> dTDP-4-oxo-6-deoxy-D-glucose. dTDP-glucose <=> dTDP-4-oxo-6-deoxy-D-glucose + H2O (R06513, EC 4.2.1.46). Catalysed by dTDP-glucose 4,6-dehydratase: rfbB (C2I06_14970).
* UDP-N-acetyl-2-amino-2-deoxy-D-glucuronate <=> UDP-2-acetamido-2-deoxy-alpha-D-ribo-hex-3-uluronate. UDP-N-acetyl-2-amino-2-deoxy-D-glucuronate + NAD+ <=> UDP-2-acetamido-2-deoxy-alpha-D-ribo-hex-3-uluronate + NADH + H+ (R10140, EC 1.1.1.335). Catalysed by UDP-N-acetyl-2-amino-2-deoxyglucuronate dehydrogenase: C2I06_01615, C2I06_02230, C2I06_13815.
* Decaprenol phosphate + UDP-N-acetyl-D-glucosamine <=> GlcNAc-pyrophosphoryldecaprenol. UDP-N-acetyl-D-glucosamine + Decaprenol phosphate <=> UMP + GlcNAc-pyrophosphoryldecaprenol (R12075, EC 2.7.8.35). Catalysed by UDP-GlcNAc:undecaprenyl-phosphate/decaprenyl-phosphate GlcNAc-1-phosphate transferase: C2I06_14095.
* S-Adenosyl-L-methionine <=> S-Adenosyl-L-homocysteine. S-Adenosyl-L-methionine + DNA cytosine <=> S-Adenosyl-L-homocysteine + 5-Methylcytosine in DNA (R04858, EC 2.1.1.37). Catalysed by DNA (cytosine-5)-methyltransferase 1: C2I06_09575.
* 1D-myo-Inositol 3-phosphate <=> myo-Inositol. 1D-myo-Inositol 3-phosphate + H2O <=> myo-Inositol + Orthophosphate (R01187, EC 3.1.3.25). Catalysed by myo-inositol-1(or 4)-monophosphatase: C2I06_02765.
* N4-Acetylaminobutanal <=> 4-Acetamidobutanoate. N4-Acetylaminobutanal + NAD+ + H2O <=> 4-Acetamidobutanoate + NADH + H+ (R05050, EC 1.2.1.3). Catalysed by aldehyde dehydrogenase (NAD+): C2I06_02080, C2I06_13085, C2I06_15310.
* 1-Acyl-sn-glycerol 3-phosphate <=> Phosphatidate. Phosphatidate + CoA <=> 1-Acyl-sn-glycerol 3-phosphate + Acyl-CoA (R02241, EC 2.3.1.51). Catalysed by 1-acyl-sn-glycerol-3-phosphate acyltransferase: C2I06_06625.
* dTDP-4-dehydro-beta-L-rhamnose <=> dTDP-L-rhamnose. dTDP-L-rhamnose + NADP+ <=> dTDP-4-dehydro-beta-L-rhamnose + NADPH + H+ (R02777, EC 1.1.1.133). Catalysed by dTDP-4-dehydrorhamnose reductase: C2I06_05140.
* [Lipoyl-carrier protein E2]-N6-octanoyl-L-lysine <=> Enzyme N6-(dihydrolipoyl)lysine. [Lipoyl-carrier protein E2]-N6-octanoyl-L-lysine + [Fe-S] cluster scaffold protein carrying a [4Fe-4S]2+ cluster + 2 S-Adenosyl-L-methionine + 2 Reduced [2Fe-2S] ferredoxin + 8 H+ <=> Enzyme N6-(dihydrolipoyl)lysine + [Fe-S] cluster scaffold protein + 2 Hydrogen sulfide + 4 Fe2+ + 2 L-Methionine + 2 5'-Deoxyadenosine + 2 Oxidized [2Fe-2S] ferredoxin (R12423, EC 2.8.1.8). Catalysed by lipoyl synthase: lipA.

This pathway is Metabolic pathways - Niallia circulans.
KEGG pathway bcir01100
